Model Exported from COBRA Toolbox (emilpaulitz/PCM): MetaCyc:NAD salvage pathway V (PNC V cycle)
Organism: an organism or community that the file does not name
4 reactions.

1. deamido-NAD+:L-glutamine amido-ligase (AMP-forming) (R00257)
   H2O, water + Adenosine 5-triphosphate + Glutamine + Deamino-NAD+ -> Adenosine 5-monophosphate + Diphosphate, Pyrophosphate + Glutamate + H+, proton + Nicotinamide adenine dinucleotide  (chloroplast)
   Note: Evidence and GPR from Uniprot or BRENDA

2. nicotinamide amidohydrolase (R01268)
   H2O, water + H+, proton + Nicotinamide -> Nicotinate + Ammonia  (chloroplast)
   Note: Evidence and GPR from Uniprot or BRENDA

3. 5-phospho-alpha-D-ribose 1-diphosphate:nicotinate ligase (ADP, diphosphate-forming) (R01724)
   H2O, water + Adenosine 5-triphosphate + Nicotinate + 5-Phosphoribosyl 1-pyrophosphate -> Adenosine 5-diphosphate + Orthophosphate + Diphosphate, Pyrophosphate + H+, proton + Nicotinic acid ribonucleotide  (chloroplast)
   Note: Evidence and GPR from Uniprot or BRENDA

4. ATP:nicotinamide-nucleotide adenylyltransferase (R03005)
   Adenosine 5-triphosphate + H+, proton + Nicotinic acid ribonucleotide -> Diphosphate, Pyrophosphate + Deamino-NAD+  (chloroplast)
   Note: Evidence and GPR from Uniprot or BRENDA